Methane metabolism in an organism or community that the file does not name
Subsystem of Glutamicibacter_sp_S15_bc15_testmultiplegenomes (TheMEMOLab/SalmonMicrobialGenomeAtlas_SMGA), a genome-scale metabolic model of an organism or community that the file does not name. It holds 5 reactions and 4 genes.

- formaldehyde + D-ribulose 5-phosphate(2-) <=> D-arabino-6-Phospho-hex-3-ulose in the cytosol. D-arabino-3-Hexulose 6-phosphate formaldehyde-lyase, encoded by Glutamicibacter_sp._S15_bc15__testmultiplegenomes.RAST.CDS.1204.
- D-arabino-6-Phospho-hex-3-ulose <=> D-Fructose 6-phosphate in the cytosol. 6-phospho-3-hexuloisomerase, encoded by Glutamicibacter_sp._S15_bc15__testmultiplegenomes.RAST.CDS.1203.
- formaldehyde + Water + Nicotinamide adenine dinucleotide => Formate + 2 proton + Nicotinamide adenine dinucleotide - reduced in the cytosol. aldehyde dehydrogenase (formaldehyde, NAD) (EC 1.2.1.46), encoded by Glutamicibacter_sp._S15_bc15__testmultiplegenomes.RAST.CDS.214.
- hydroxymethylglutathione + Nicotinamide adenine dinucleotide <=> S-formylglutathionate(1-) + proton + Nicotinamide adenine dinucleotide - reduced in the cytosol. formaldehyde dehydrogenase (EC 1.1.1, 1.1.1.284), encoded by Glutamicibacter_sp._S15_bc15__testmultiplegenomes.RAST.CDS.316.
- S-(hydroxymethyl)glutathione(1-) + Nicotinamide adenine dinucleotide phosphate <=> S-formylglutathionate(1-) + proton + Nicotinamide adenine dinucleotide phosphate - reduced in the cytosol. S-(hydroxymethyl)glutathione:NADP+ oxidoreductase, encoded by Glutamicibacter_sp._S15_bc15__testmultiplegenomes.RAST.CDS.316.